Lactobacillus plantarum strain Nizo1837 (Tjmoutinho/Lactobacillus): Tryptophan metabolism
Organism: Lactiplantibacillus plantarum
3 reactions and 2 genes.
The model file names no subsystems; reactions are grouped by the subsystem or pathway that their identifiers have in BiGG, VMH, KEGG or MetaCyc, so a group may be only a fragment of its pathway.

1. rxn03366 (rxn03366_c), EC 1.2.1.-
   H2O + NADP + 5-(2'-Formylethyl)-4,6-dihydroxypicolinate <-> NADPH + 2 H+ + 5-(2'-Carboxyethyl)-4,6-dihydroxypicolinate  (cytosol)
   Genes: 1590_._264_._peg_._1225

2. rxn03365 (rxn03365_c), EC 1.2.1.-
   H2O + NAD + 5-(2'-Formylethyl)-4,6-dihydroxypicolinate <-> NADH + 2 H+ + 5-(2'-Carboxyethyl)-4,6-dihydroxypicolinate  (cytosol)
   Genes: 1590_._264_._peg_._1225

3. Indole-3-acetamide amidohydrolase (rxn02222_c), EC 3.5.1.4
   H2O + Indole-3-acetamide -> NH3 + Indoleacetate  (cytosol)
   Genes: 1590_._264_._peg_._895

Genes: 1590_._264_._peg_._1225, 1590_._264_._peg_._895